Reactions with no subsystem in an organism or community that the file does not name (part 1 of 3)
Subsystem of ecoli_k12_genome (kshitijtandon/fisabio-gapseq-workshop), a genome-scale metabolic model of an organism or community that the file does not name. It holds 320 reactions and 265 genes.

reaction | equation | compartment | EC | gene rule | PMID
rxn02005_c0: trehalose transport via PEP:Pyr PTS | Phosphoenolpyruvate [cytosol] + TRHL [extracellular space] => Pyruvate [cytosol] + Trehalose 6-phosphate [cytosol] | several | - | NP_416138.1 or NP_418178.1 or NP_418661.1 | -
rxn05469_c0: pyruvate reversible transport via proton symport | H+ [extracellular space] + Pyruvate [extracellular space] <=> H+ [cytosol] + Pyruvate [cytosol] | several | - | NP_415130.1 or NP_417980.1 or NP_418003.1 | -
rxn08158_c0: L-ascorbate transport via PEP:Pyr PTS (periplasm) | Phosphoenolpyruvate [cytosol] + L-Ascorbate [extracellular space] <=> Pyruvate [cytosol] + L-Ascorbate 6-phosphate [cytosol] | several | - | NP_418614.4 | -
rxn05146_c0: ATP phosphohydrolase (polar-amino-acid-importing) | H2O [cytosol] + ATP [cytosol] + L-Glutamate [extracellular space] => Phosphate [cytosol] + H+ [cytosol] + ADP [cytosol] + L-Glutamate [cytosol] | several | 3.6.3.21 | NP_415185.1 or NP_415188.1 or NP_415330.1 or NP_416430.1 or NP_417737.1 or YP_026209.1 | -
rxn05297_c0: GLUt2 | L-Glutamate [extracellular space] + H+ [extracellular space] <=> H+ [cytosol] + L-Glutamate [cytosol] | several | - | NP_415419.2 or NP_415852.2 or NP_416009.1 or NP_416661.1 or NP_417269.1 or NP_417564.2 or NP_418110.1 or NP_418501.1 | -
rxn05298_c0: Na+/glutamate symport | L-Glutamate [extracellular space] + Na+ [extracellular space] <=> L-Glutamate [cytosol] + Na+ [cytosol] | several | - | NP_415419.2 or NP_415852.2 or NP_416009.1 or NP_416661.1 or NP_417269.1 or NP_417564.2 or NP_418110.1 or NP_418501.1 | -
bio1: Bacterial Gram-negative biomass reaction | 34.9229 H2O + 0.00338811 TPP + 0.00338811 Riboflavin + 0.00729445 Fe2+ + 0.00729445 fe3 + 40.1655 ATP + 0.00338811 NAD + 0.00338811 GSH + 0.00338811 NADP + 0.249808 L-Glutamate + 0.249808 L-Glutamine + 0.00338811 CoA + 0.136423 UTP + 0.00338811 FAD + 0.00338811 Pyridoxal phosphate + 0.145888 L-Methionine + 0.00338811 S-Adenosyl-L-methionine + 0.204842 L-Serine + 0.487625 L-Alanine + 0.203372 GTP + 0.228824 L-Aspartate + 0.581552 Glycine + 0.325749 L-Lysine + 0.228824 L-Asparagine + 0.00729445 Sulfate + 0.280784 L-Arginine + 0.126318 CTP + 0.00338811 Putrescine + 0.0539585 L-Tryptophan + 0.175865 L-Phenylalanine + 0.130899 L-Tyrosine + 0.240815 L-Threonine + 0.0869331 L-Cysteine + 0.00338811 Tetrahydrofolate + 0.00338811 10-Formyltetrahydrofolate + 0.00338811 5-Methyltetrahydrofolate + 0.427671 L-Leucine + 0.0246833 dATP + 0.0899308 L-Histidine + 0.401691 L-Valine + 0.209839 L-Proline + 0.0254861 dGTP + 0.00338811 Spermidine + 0.0246833 TTP + 0.275788 L-Isoleucine + 0.0254861 dCTP + 0.00338811 Siroheme + 0.00338811 Calomide + 0.00729445 Cl- + 0.013799 Bactoprenyl diphosphate + 0.00338811 Heme + 0.00729445 Mn2+ + 0.00729445 Zn2+ + 0.00729445 Co2+ + 0.00338811 ACP + 0.00729445 Ca2+ + 0.00729445 Cu2+ + 0.00729445 K+ + 0.00338811 Menaquinone 8 + 0.00338811 2-Demethylmenaquinone 8 + 0.00729445 Mg + 0.0104044 Phosphatidylglycerol dioctadecanoyl + 0.0104044 phosphatidylethanolamine dioctadecanoyl + 0.0104044 Diisoheptadecanoylphosphatidylethanolamine + 0.0104044 Dianteisoheptadecanoylphosphatidylethanolamine + 0.0104044 Diisoheptadecanoylphosphatidylglycerol + 0.0104044 Dianteisoheptadecanoylphosphatidylglycerol + 0.0104044 Stearoylcardiolipin (B. subtilis) + 0.0104044 Isoheptadecanoylcardiolipin (B. subtilis) + 0.0104044 Anteisoheptadecanoylcardiolipin (B. subtilis) + 0.013799 core oligosaccharide lipid A + 0.013799 Peptidoglycan polymer (n subunits) => 0.731928 PPi + 39.9927 Phosphate + 40 H+ + 40 ADP + 0.00338811 Dimethylbenzimidazole + 0.00338811 Cobinamide + 0.00338811 apo-ACP + 0.013799 Peptidoglycan polymer (n-1 subunits) + Biomass | cytosol | - | - | -
rxn05147_c0: D-Glucose-ABC transport | H2O [cytosol] + ATP [cytosol] + D-Glucose [extracellular space] => Phosphate [cytosol] + H+ [cytosol] + D-Glucose [cytosol] + ADP [cytosol] | several | 7.5.2.- | NP_414796.2 or NP_416413.1 or NP_416654.1 or NP_417907.2 or NP_417910.1 or NP_418024.1 or NP_418457.1 or NP_418459.1 | -
rxn05152_c0: ATP phosphohydrolase (polar-amino-acid-importing) | H2O [cytosol] + ATP [cytosol] + L-Aspartate [extracellular space] => Phosphate [cytosol] + H+ [cytosol] + ADP [cytosol] + L-Aspartate [cytosol] | several | 3.6.3.21 | NP_415185.1 or NP_416430.1 or NP_417737.1 | -
rxn05217_c0: Aspartate-H+ symport | L-Aspartate [extracellular space] + H+ [extracellular space] <=> H+ [cytosol] + L-Aspartate [cytosol] | several | - | NP_415419.2 or NP_415724.2 or NP_417985.1 or NP_418501.1 or NP_418547.1 or NP_418561.1 | -
rxn05153_c0: sulfate-transporting ATPase | H2O [cytosol] + ATP [cytosol] + Sulfate [extracellular space] => Phosphate [cytosol] + H+ [cytosol] + ADP [cytosol] + Sulfate [cytosol] | several | 3.6.3.25 | NP_415644.1 or NP_415958.1 or NP_416269.4 or NP_416917.1 | -
rxn05651_c0: sulfate transport in via proton symport | Sulfate [extracellular space] + 2 H+ [extracellular space] <=> 2 H+ [cytosol] + Sulfate [cytosol] | several | 2.A.53.-.- | NP_415724.2 or NP_416117.1 or NP_416579.1 or NP_416580.1 or NP_416868.1 or NP_416908.1 or NP_416965.1 or NP_417971.1 or NP_418129.2 or YP_025307.1 | -
rxn12811_c0: sulfate transport via sodium symport | Sulfate [extracellular space] + 2 Na+ [extracellular space] <=> Sulfate [cytosol] + 2 Na+ [cytosol] | several | - | NP_415724.2 or NP_416117.1 or NP_416579.1 or NP_416580.1 or NP_416868.1 or NP_416908.1 or NP_416965.1 or NP_417971.1 or NP_418129.2 or YP_025307.1 | -
rxn05159_c0: choline transport via ABC system | H2O [cytosol] + ATP [cytosol] + Choline [extracellular space] => Phosphate [cytosol] + H+ [cytosol] + Choline [cytosol] + ADP [cytosol] | several | - | NP_416633.1 or NP_416634.1 or NP_417163.1 or NP_417907.2 | -
rxn08213_c0: choline transport via proton symport (periplasm) | Choline [extracellular space] + H+ [extracellular space] <=> H+ [cytosol] + Choline [cytosol] | several | - | NP_414848.1 | -
rxn12380_c0: transport of choline [extraorganism-cytosol](secondary symport) | H+ [extracellular space] + Choline [periplasm] <=> H+ [cytosol] + Choline [cytosol] | several | - | NP_414848.1 | -
rxn05162_c0: D-galactose transport via ABC system | H2O [cytosol] + ATP [cytosol] + Galactose [extracellular space] => Phosphate [cytosol] + H+ [cytosol] + ADP [cytosol] + Galactose [cytosol] | several | - | NP_414796.2 or NP_416654.1 or NP_418024.1 or NP_418457.1 | -
rxn05566_c0: D-galactose transport in via proton symport | Galactose [extracellular space] + H+ [extracellular space] <=> H+ [cytosol] + Galactose [cytosol] | several | - | NP_416283.1 or NP_417281.1 or NP_417418.1 or NP_418135.1 or NP_418455.1 | -
rxn05165_c0: nonpolar-amino-acid-transporting ATPase | H2O [cytosol] + ATP [cytosol] + L-Proline [extracellular space] => Phosphate [cytosol] + H+ [cytosol] + ADP [cytosol] + L-Proline [cytosol] | several | 3.6.3.22 | NP_415330.1 or NP_415350.2 or NP_416633.1 or NP_417163.1 or NP_417911.4 or YP_026209.1 | -
rxn05221_c0: Na+/Proline-L symporter | L-Proline [extracellular space] + Na+ [extracellular space] <=> L-Proline [cytosol] + Na+ [cytosol] | several | - | NP_414848.1 or NP_414936.1 or NP_415535.1 or NP_415970.4 or NP_416661.1 or NP_417149.1 or NP_418535.1 | -
rxn05638_c0: L-proline transport in via proton symport | L-Proline [extracellular space] + H+ [extracellular space] <=> H+ [cytosol] + L-Proline [cytosol] | several | - | NP_414848.1 or NP_414936.1 or NP_415535.1 or NP_415970.4 or NP_416661.1 or NP_417149.1 or NP_418535.1 | -
rxn12451_c0: transport of l-proline [extraorganism-cytosol](secondary symport) | H+ [extracellular space] + L-Proline [periplasm] <=> H+ [cytosol] + L-Proline [cytosol] | several | - | NP_414848.1 or NP_414936.1 or NP_415535.1 or NP_415970.4 or NP_416661.1 or NP_417149.1 or NP_418535.1 | -
rxn05167_c0: D-xylose transport via ABC system | H2O [cytosol] + ATP [cytosol] + Xylose [extracellular space] => Phosphate [cytosol] + H+ [cytosol] + ADP [cytosol] + Xylose [cytosol] | several | - | NP_414796.2 or NP_416413.1 or NP_416654.1 or NP_417907.2 or NP_418024.1 or NP_418205.1 or NP_418457.1 or YP_026286.1 | -
rxn05671_c0: D-xylose transport in via proton symport | Xylose [extracellular space] + H+ [extracellular space] <=> H+ [cytosol] + Xylose [cytosol] | several | - | NP_416133.1 or NP_417318.1 or NP_417418.1 or NP_418455.1 | -
rxn05168_c0: nonpolar-amino-acid-transporting ATPase | H2O [cytosol] + ATP [cytosol] + L-Valine [extracellular space] => Phosphate [cytosol] + H+ [cytosol] + ADP [cytosol] + L-Valine [cytosol] | several | 3.6.3.22 | NP_416809.1 or NP_417911.4 or NP_417913.1 or YP_026209.1 | -
rxn05242_c0: L-valine transport in via sodium symport | L-Valine [extracellular space] + Na+ [extracellular space] <=> L-Valine [cytosol] + Na+ [cytosol] | several | - | NP_414935.1 or NP_416661.1 | -
rxn05669_c0: L-valine transport in via proton symport | L-Valine [extracellular space] + H+ [extracellular space] <=> H+ [cytosol] + L-Valine [cytosol] | several | - | NP_414935.1 or NP_416661.1 | -
rxn05172_c0: ATP phosphohydrolase (taurine-importing) | H2O [cytosol] + ATP [cytosol] + Taurine [extracellular space] => Phosphate [cytosol] + H+ [cytosol] + ADP [cytosol] + Taurine [cytosol] | several | 3.6.3.36, 3.A.1.17.- | NP_414901.1 or NP_415456.4 | -
rxn12554_c0: Taurine transport via proton symport | Taurine [extracellular space] + H+ [extracellular space] <=> H+ [cytosol] + Taurine [cytosol] | several | - | NP_418535.1 | -
rxn05176_c0: thiosulfate transport via ABC system | H2O [cytosol] + ATP [cytosol] + H2S2O3 [extracellular space] => Phosphate [cytosol] + H+ [cytosol] + ADP [cytosol] + H2S2O3 [cytosol] | several | 3.6.3.25, 7.3.2.d | NP_416269.4 or NP_416917.1 | -
rxn05177_c0: thiamine transport via ABC system | H2O [cytosol] + ATP [cytosol] + Thiamin [extracellular space] => Phosphate [cytosol] + H+ [cytosol] + ADP [cytosol] + Thiamin [cytosol] | several | 7.6.2.p | NP_414609.1 or NP_414610.1 | -
rxn09657_c0: Thiamine transporter | Thiamin [extracellular space] + H+ [extracellular space] <=> H+ [cytosol] + Thiamin [cytosol] | several | - | NP_417971.1 | -
rxn05180_c0: Carnitine-ABC transport | H2O [cytosol] + ATP [cytosol] + Carnitine [extracellular space] => Phosphate [cytosol] + H+ [cytosol] + ADP [cytosol] + Carnitine [cytosol] | several | - | NP_414579.4 | -
rxn08262_c0: L-carnitine outward transport (H+ antiport) | Carnitine [extracellular space] + H+ [extracellular space] <=> H+ [cytosol] + Carnitine [cytosol] | several | - | NP_414579.4 or NP_414582.1 | -
rxn12364_c0: transport of l-carnitine [extraorganism-cytosol](secondary symport) | H+ [extracellular space] + Carnitine [periplasm] <=> H+ [cytosol] + Carnitine [cytosol] | several | - | NP_414579.4 or NP_414582.1 | -
rxn05181_c0: Glycine betaine transport via ABC system | H2O [cytosol] + ATP [cytosol] + BET [extracellular space] => Phosphate [cytosol] + H+ [cytosol] + ADP [cytosol] + BET [cytosol] | several | 3.A.1.12.- | NP_415350.2 or NP_416633.1 or NP_416634.1 or NP_417163.1 | -
rxn05579_c0: Glycine betaine transport via proton symport, reversible | BET [extracellular space] + H+ [extracellular space] <=> H+ [cytosol] + BET [cytosol] | several | 2.A.1.6.- | NP_414848.1 or NP_418535.1 | -
rxn12375_c0: transport of betaine [extraorganism-cytosol](secondary symport) | H+ [extracellular space] + BET [periplasm] <=> H+ [cytosol] + BET [cytosol] | several | - | NP_414848.1 or NP_418535.1 | -
rxn05187_c0: Vitamin ABC transport | H2O [cytosol] + ATP [cytosol] + Vitamin B12 [extracellular space] => Phosphate [cytosol] + H+ [cytosol] + ADP [cytosol] + Vitamin B12 [cytosol] | several | - | NP_416226.1 | -
rxn05192_c0: Crotono-betaine ABC transport | H2O [cytosol] + ATP [cytosol] + crotonobetaine [extracellular space] => Phosphate [cytosol] + H+ [cytosol] + ADP [cytosol] + crotonobetaine [cytosol] | several | - | NP_414579.4 | -
rxn08270_c0: cronobetaine outward transport (H+ antiport) | crotonobetaine [extracellular space] + H+ [extracellular space] <=> H+ [cytosol] + crotonobetaine [cytosol] | several | - | NP_414579.4 | -
rxn05197_c0: Uracil permease | H+ [extracellular space] + Uracil [extracellular space] <=> H+ [cytosol] + Uracil [cytosol] | several | 2.A.40.-.- | NP_416992.1 | -
rxn12368_c0: transport of uracil [extraorganism-cytosol](secondary symport) | H+ [extracellular space] + Uracil [periplasm] <=> H+ [cytosol] + Uracil [cytosol] | several | - | NP_416992.1 | -
rxn05198_c0: Transport of cytidine, extracellular | H+ [extracellular space] + Cytidine [extracellular space] <=> H+ [cytosol] + Cytidine [cytosol] | several | - | NP_416901.1 or NP_417439.4 | -
rxn10857_c0: cytidine transport in via sodium symport | Cytidine [extracellular space] + Na+ [extracellular space] <=> Cytidine [cytosol] + Na+ [cytosol] | several | - | NP_416901.1 or NP_417439.4 | -
rxn05199_c0: Uridine permease | H+ [extracellular space] + Uridine [extracellular space] <=> H+ [cytosol] + Uridine [cytosol] | several | - | NP_416868.1 | -
rxn10895_c0: uridine transport in via sodium symport | Uridine [extracellular space] + Na+ [extracellular space] <=> Uridine [cytosol] + Na+ [cytosol] | several | - | NP_416868.1 | -
rxn12460_c0: transport of uridine [extraorganism-cytosol](secondary symport) | H+ [extracellular space] + Uridine [periplasm] <=> H+ [cytosol] + Uridine [cytosol] | several | - | NP_416868.1 | -
rxn05200_c0: Transport of thymidine, extracellular | H+ [extracellular space] + Thymidine [extracellular space] <=> H+ [cytosol] + Thymidine [cytosol] | several | - | NP_416901.1 or NP_417439.4 | -
rxn10892_c0: thymidine transport in via sodium symport | Thymidine [extracellular space] + Na+ [extracellular space] <=> Thymidine [cytosol] + Na+ [cytosol] | several | - | NP_416901.1 or NP_417439.4 | -
rxn12457_c0: transport of thymidine [extraorganism-cytosol](secondary symport) | H+ [extracellular space] + Thymidine [periplasm] <=> H+ [cytosol] + Thymidine [cytosol] | several | - | NP_416901.1 or NP_417439.4 | -
rxn05202_c0: Xanthine ion-coupled transport | H+ [extracellular space] + XAN [extracellular space] <=> H+ [cytosol] + XAN [cytosol] | several | 2.A.40.-.- | NP_417358.2 or NP_417364.2 or NP_418488.1 | -
rxn12440_c0: transport of xanthine [extraorganism-cytosol](secondary symport) | H+ [extracellular space] + XAN [periplasm] <=> H+ [cytosol] + XAN [cytosol] | several | - | NP_417358.2 or NP_417364.2 or NP_418488.1 | -
rxn05204_c0: Guanosine ion-coupled transport | H+ [extracellular space] + Guanosine [extracellular space] <=> H+ [cytosol] + Guanosine [cytosol] | several | - | NP_417439.4 or NP_418120.2 or YP_025306.1 | -
rxn12427_c0: transport of guanosine [extraorganism-cytosol](secondary symport) | H+ [extracellular space] + Guanosine [periplasm] <=> H+ [cytosol] + Guanosine [cytosol] | several | - | NP_417439.4 or NP_418120.2 or YP_025306.1 | -
rxn05207_c0: Na+/malate symporter | L-Malate [extracellular space] + 2 Na+ [extracellular space] <=> L-Malate [cytosol] + 2 Na+ [cytosol] | several | - | NP_416113.1 or NP_417985.1 or NP_418501.1 or NP_418547.1 or NP_418784.4 or YP_026232.1 | -
rxn05605_c0: Maltose permease MAL31 | 2 H+ [extracellular space] + L-Malate [extracellular space] <=> 2 H+ [cytosol] + L-Malate [cytosol] | several | 2.A.56.-.- | NP_416113.1 or NP_417985.1 or NP_418501.1 or NP_418547.1 or NP_418784.4 or YP_026232.1 | -
rxn12446_c0: transport of malate [extraorganism-cytosol](secondary symport) TDT family | H+ [extracellular space] + L-Malate [periplasm] <=> H+ [cytosol] + L-Malate [cytosol] | several | - | NP_416113.1 or NP_417985.1 or NP_418501.1 or NP_418547.1 or NP_418784.4 or YP_026232.1 | -
rxn05210_c0: phosphate Na+ symporter | Phosphate [extracellular space] + 2 Na+ [extracellular space] <=> Phosphate [cytosol] + 2 Na+ [cytosol] | several | - | NP_415587.1 or NP_416743.1 or NP_417269.1 or NP_417461.1 or NP_417564.2 or NP_417950.1 or NP_418122.1 or NP_418123.2 or NP_418444.1 or NP_418561.1 | -
rxn05211_c0: Transport of citrate, extracellular | 3 H+ [extracellular space] + Citrate [extracellular space] <=> 3 H+ [cytosol] + Citrate [cytosol] | several | 2.A.1.6.- | NP_415145.1 or NP_415291.1 or NP_416491.3 or NP_417980.1 or YP_025307.1 | -
rxn12371_c0: transport of citrate [extraorganism-cytosol](secondary symport) | H+ [extracellular space] + Citrate [periplasm] <=> H+ [cytosol] + Citrate [cytosol] | several | - | NP_415145.1 or NP_415291.1 or NP_416491.3 or NP_417980.1 or YP_025307.1 | -
rxn05215_c0: Alanine-Sodium symporter | Na+ [extracellular space] + L-Alanine [extracellular space] <=> L-Alanine [cytosol] + Na+ [cytosol] | several | - | NP_414548.1 or NP_414794.4 or NP_415970.4 or NP_416661.1 or NP_417149.1 or NP_417156.1 or NP_417651.1 or NP_418629.1 or NP_418631.2 | -
rxn05496_c0: L-alanine transport in via proton symport | H+ [extracellular space] + L-Alanine [extracellular space] <=> H+ [cytosol] + L-Alanine [cytosol] | several | - | NP_414548.1 or NP_414794.4 or NP_415970.4 or NP_416661.1 or NP_417149.1 or NP_417156.1 or NP_417651.1 or NP_418629.1 or NP_418631.2 | -
rxn05224_c0: Riboflavin permease | Riboflavin [extracellular space] <=> Riboflavin [cytosol] | several | - | NP_418271.1 | -
rxn05226_c0: D-glucose transport via PEP:Pyr PTS | Phosphoenolpyruvate [cytosol] + D-Glucose [extracellular space] => Pyruvate [cytosol] + D-glucose-6-phosphate [cytosol] | several | - | NP_415205.1 or NP_415619.1 or NP_416138.1 or NP_416331.1 or NP_416333.4 | -
rxn05306_c0: PHEt6 | H+ [extracellular space] + L-Phenylalanine [extracellular space] <=> H+ [cytosol] + L-Phenylalanine [cytosol] | several | 2.A.3.1.- | NP_414654.1 or NP_414794.4 or NP_415970.4 or NP_415990.5 or NP_416661.1 or NP_417149.1 | -
rxn05307_c0: SERt2 | H+ [extracellular space] + L-Serine [extracellular space] <=> H+ [cytosol] + L-Serine [cytosol] | several | 2.A.42.-.- | NP_415970.4 or NP_416866.1 or NP_417276.1 or NP_417586.1 or NP_418629.1 or YP_026265.1 | -
rxn09247_c0: L-serine via sodium symport (periplasm) | Na+ [extracellular space] + L-Serine [extracellular space] <=> L-Serine [cytosol] + Na+ [cytosol] | several | - | NP_415970.4 or NP_416866.1 or NP_417276.1 or NP_417586.1 or NP_418629.1 or YP_026265.1 | -
rxn05308_c0: Pantothenate reversible transport via proton symport | H+ [extracellular space] + PAN [extracellular space] <=> H+ [cytosol] + PAN [cytosol] | several | - | NP_417269.1 or NP_417724.4 | -
rxn09165_c0: Pantothenate sodium symporter (periplasm) | Na+ [extracellular space] + PAN [extracellular space] <=> PAN [cytosol] + Na+ [cytosol] | several | - | NP_417269.1 or NP_417724.4 | -
rxn05312_c0: Inorganic phosphate transporter | Phosphate [extracellular space] + 2 H+ [extracellular space] <=> Phosphate [cytosol] + 2 H+ [cytosol] | several | 2.A.20.-.- | NP_415587.1 or NP_416743.1 or NP_417269.1 or NP_417461.1 or NP_417564.2 or NP_417950.1 or NP_418122.1 or NP_418123.2 or NP_418444.1 or NP_418561.1 | -
rxn05316_c0: INSt2r | H+ [extracellular space] + Inosine [extracellular space] <=> H+ [cytosol] + Inosine [cytosol] | several | - | NP_416901.1 or NP_417439.4 or YP_025306.1 | -
rxn12445_c0: transport of inosine [extraorganism-cytosol](secondary symport) | H+ [extracellular space] + Inosine [periplasm] <=> H+ [cytosol] + Inosine [cytosol] | several | - | NP_416901.1 or NP_417439.4 or YP_025306.1 | -
rxn05318_c0: ADNt2r | H+ [extracellular space] + Adenosine [extracellular space] <=> H+ [cytosol] + Adenosine [cytosol] | several | - | NP_416901.1 or NP_417439.4 or YP_025306.1 | -
rxn12381_c0: transport of adenosine [extraorganism-cytosol](secondary symport) | H+ [extracellular space] + Adenosine [periplasm] <=> H+ [cytosol] + Adenosine [cytosol] | several | - | NP_416901.1 or NP_417439.4 or YP_025306.1 | -
rxn05466_c0: Ammonia transport via diffusion | NH3 [extracellular space] <=> NH3 [cytosol] | several | - | NP_414985.1 | -
rxn05470_c0: glycolate transport via proton symport, reversible | H+ [extracellular space] + Glycolate [extracellular space] <=> H+ [cytosol] + Glycolate [cytosol] | several | - | NP_417449.1 or NP_417980.1 or NP_418060.1 | -
rxn08652_c0: glycolate transport via sodium symport (periplasm) | Na+ [extracellular space] + Glycolate [extracellular space] <=> Glycolate [cytosol] + Na+ [cytosol] | several | - | NP_417449.1 or NP_417980.1 or NP_418060.1 | -
rxn12367_c0: transport of glycolate [extraorganism-cytosol](secondary symport) | H+ [extracellular space] + Glycolate [periplasm] <=> H+ [cytosol] + Glycolate [cytosol] | several | - | NP_417449.1 or NP_417980.1 or NP_418060.1 | -
rxn05485_c0: N-Acetyl-D-glucosamine transport via PEP:Pyr PTS | Phosphoenolpyruvate [cytosol] + N-Acetyl-D-glucosamine [extracellular space] => Pyruvate [cytosol] + N-Acetyl-D-glucosamine 6-phosphate [cytosol] | several | - | NP_415541.1 or NP_416333.4 | -
rxn05487_c0: N-acetylneuraminate proton symport | H+ [extracellular space] + Neu5Ac [extracellular space] <=> H+ [cytosol] + Neu5Ac [cytosol] | several | - | NP_417691.4 | -
rxn05488_c0: acetate reversible transport via proton symport | H+ [extracellular space] + Acetate [extracellular space] <=> H+ [cytosol] + Acetate [cytosol] | several | 2.A.1.13.- | NP_414551.1 or NP_414995.1 or NP_416206.6 or NP_417651.1 or NP_417980.1 or NP_417985.1 or NP_418491.1 or NP_418501.1 or NP_418535.1 | -
rxn08062_c0: Na+/Acetate symport (periplasm) | Na+ [extracellular space] + Acetate [extracellular space] <=> Acetate [cytosol] + Na+ [cytosol] | several | - | NP_414551.1 or NP_414995.1 or NP_416206.6 or NP_417651.1 or NP_417980.1 or NP_417985.1 or NP_418491.1 or NP_418501.1 or NP_418535.1 | -
rxn05493_c0: Transport of a-ketoglutarate, extracellular | 2 H+ [extracellular space] + 2-Oxoglutarate [extracellular space] <=> 2 H+ [cytosol] + 2-Oxoglutarate [cytosol] | several | 2.A.1.6.- | NP_415291.1 or NP_417082.1 | -
rxn05494_c0: D-alanine transport via proton symport | H+ [extracellular space] + D-Alanine [extracellular space] <=> H+ [cytosol] + D-Alanine [cytosol] | several | 2.A.3.1.- | NP_414794.4 or NP_415970.4 or NP_418629.1 | -
rxn13660_c0: D-Alanine-Sodium symporter | Na+ [extracellular space] + D-Alanine [extracellular space] <=> D-Alanine [cytosol] + Na+ [cytosol] | several | - | NP_414794.4 or NP_415970.4 or NP_418629.1 | -
rxn05507_c0: arsenite transporter via uniport | Arsenite [cytosol] <=> Arsenite [extracellular space] | several | - | NP_416795.1 or NP_417318.1 or NP_417959.4 | -
rxn05518_c0: cellobiose transport via PEP:Pyr PTS | Phosphoenolpyruvate [cytosol] + CELB [extracellular space] => Pyruvate [cytosol] + cellobiose 6-phoshate [cytosol] | several | - | NP_416251.1 or YP_026182.1 | -
rxn05527_c0: cytosine transport in via proton symport | H+ [extracellular space] + Cytosine [extracellular space] <=> H+ [cytosol] + Cytosine [cytosol] | several | - | NP_414870.1 | -
rxn12428_c0: transport of cytosine [extraorganism-cytosol](secondary symport) | H+ [extracellular space] + Cytosine [periplasm] <=> H+ [cytosol] + Cytosine [cytosol] | several | - | NP_414870.1 | -
rxn05560_c0: D-fructose transport via PEP:Pyr PTS | Phosphoenolpyruvate [cytosol] + D-Fructose [extracellular space] => Pyruvate [cytosol] + D-fructose-1-phosphate [cytosol] | several | - | NP_415259.1 or NP_416331.1 or NP_416333.4 or NP_416672.1 or NP_416884.1 or NP_416911.1 or NP_418056.1 or NP_418178.1 or NP_418335.4 or YP_026278.1 | -
rxn05564_c0: Proline-specific permease | H+ [extracellular space] + GABA [extracellular space] <=> H+ [cytosol] + GABA [cytosol] | several | - | NP_415419.2 or NP_416009.1 or NP_416661.1 or NP_417149.1 | -
rxn12377_c0: transport of 4-aminobutyrate [extraorganism-cytosol](secondary symport) | H+ [extracellular space] + GABA [periplasm] <=> H+ [cytosol] + GABA [cytosol] | several | - | NP_415419.2 or NP_416009.1 or NP_416661.1 or NP_417149.1 | -
rxn05570_c0: gamma-butyrobetaine transport in via ABC system | H2O [cytosol] + ATP [cytosol] + gamma-butyrobetaine [extracellular space] => Phosphate [cytosol] + H+ [cytosol] + ADP [cytosol] + gamma-butyrobetaine [cytosol] | several | - | NP_414582.1 | -
rxn05571_c0: D-gluconate transport via proton symport, reversible | H+ [extracellular space] + GLCN [extracellular space] <=> H+ [cytosol] + GLCN [cytosol] | several | - | NP_416331.1 or NP_417220.1 or NP_417318.1 or NP_418686.1 or NP_418716.1 or NP_418741.1 or YP_026217.1 or YP_026221.1 or YP_026232.1 | -
rxn05572_c0: D-glucarate transport via proton symport, reversible | H+ [extracellular space] + D-Glucarate [extracellular space] <=> H+ [cytosol] + D-Glucarate [cytosol] | several | 2.A.3.1.- | NP_417269.1 | -
rxn05573_c0: D-glucose transport in via proton symport | D-Glucose [extracellular space] + H+ [extracellular space] => H+ [cytosol] + D-Glucose [cytosol] | several | - | NP_416283.1 or NP_416675.1 or NP_416851.1 or NP_417281.1 or NP_417418.1 or NP_418123.2 or YP_025293.1 | -
rxn05574_c0: D-glucuronate transport via proton symport, reversible | H+ [extracellular space] + Glucuronate [extracellular space] <=> H+ [cytosol] + Glucuronate [cytosol] | several | 2.A.1.14.- | NP_417564.2 | -
rxn05578_c0: glycerol-3-phosphate transport in via proton symport | H+ [extracellular space] + Glycerol-3-phosphate [extracellular space] <=> H+ [cytosol] + Glycerol-3-phosphate [cytosol] | several | - | NP_416743.1 | -
rxn05582_c0: glycine transport in/out via proton symport | H+ [extracellular space] + Glycine [extracellular space] <=> H+ [cytosol] + Glycine [cytosol] | several | 2.A.3.1.- | NP_414548.1 or NP_414848.1 or NP_415970.4 or NP_416661.1 or NP_416830.1 or NP_417418.1 or NP_418535.1 or NP_418629.1 | -